Lactobacillus johnsonii strain UMNLJ21 (Tjmoutinho/Lactobacillus): Galactose metabolism
Organism: Lactobacillus johnsonii
14 reactions and 14 genes.
The model file names no subsystems; reactions are grouped by the subsystem or pathway that their identifiers have in BiGG, VMH, KEGG or MetaCyc, so a group may be only a fragment of its pathway.

1. UTP:D-Tagatose 6-phosphate 1-phosphotransferase, EC 2.7.1.11
   UTP + D-Tagatose 6-phosphate <-> UDP + H+ + D-Tagatose 1,6-biphosphate  (cytosol)
   Genes: 33959_._307_._peg_._88 or 33959_._307_._peg_._89

2. CTP:D-Tagatose 6-phosphate 1-phosphotransferase, EC 2.7.1.11
   CTP + D-Tagatose 6-phosphate <-> H+ + CDP + D-Tagatose 1,6-biphosphate  (cytosol)
   Genes: 33959_._307_._peg_._88 or 33959_._307_._peg_._89

3. ATP:D-tagatose-6-phosphate 1-phosphotransferase, EC 2.7.1.11, 2.7.1.144, 2.7.1.56
   ATP + D-Tagatose 6-phosphate <-> ADP + H+ + D-Tagatose 1,6-biphosphate  (cytosol)
   Genes: (33959_._307_._peg_._1787 and 33959_._307_._peg_._234) or 33959_._307_._peg_._870 or (33959_._307_._peg_._88 or 33959_._307_._peg_._89) or 33959_._307_._peg_._598

4. ITP:D-Tagatose 6-phosphate 1-phosphotransferase, EC 2.7.1.11
   ITP + D-Tagatose 6-phosphate <-> H+ + IDP + D-Tagatose 1,6-biphosphate  (cytosol)
   Genes: 33959_._307_._peg_._88 or 33959_._307_._peg_._89

5. D-tagatose 1,6-bisphosphate D-glyceraldehyde-3-phosphate-lyase (glycerone-phosphate-forming), EC 4.1.2.40
   D-Tagatose 1,6-biphosphate <-> Glycerone-phosphate + Glyceraldehyde3-phosphate  (cytosol)
   Genes: 33959_._307_._peg_._1790

6. UDPglucose 4-epimerase, EC 5.1.3.2
   UDP-glucose <-> UDP-galactose  (cytosol)
   Genes: 33959_._307_._peg_._377 or 33959_._307_._peg_._579

7. UDP-D-galactopyranose furanomutase, EC 5.4.99.9
   UDP-galactose <-> UDP-D-galacto-1,4-furanose  (cytosol)
   Genes: 33959_._307_._peg_._791

8. UTP:alpha-D-galactose-1-phosphate uridylyltransferase, EC 2.7.7.10
   UTP + D-Galactose 1-phosphate <-> PPi + UDP-galactose  (cytosol)
   Genes: 33959_._307_._peg_._189 or 33959_._307_._peg_._599

9. a-galactosidase (stachyose), EC 3.2.1.22
   H2O + Stachyose -> Galactose + Melitose  (cytosol)
   Genes: 33959_._307_._peg_._1647

10. melibiose galactohydrolase, EC 3.2.1.22
   H2O + Melibiose <-> D-Glucose + Galactose  (cytosol)
   Genes: 33959_._307_._peg_._1647

11. ATP:D-galactose 1-phosphotransferase, EC 2.7.1.6
   ATP + Galactose <-> ADP + H+ + D-Galactose 1-phosphate  (cytosol)
   Genes: 33959_._307_._peg_._598

12. Raffinose galactohydrolase, EC 3.2.1.22
   H2O + Melitose -> Sucrose + Galactose  (cytosol)
   Genes: 33959_._307_._peg_._1647

13. sucrose glucohydrolase, EC 3.2.1.10, 3.2.1.20, 3.2.1.48
   H2O + Sucrose -> D-Glucose + D-Fructose  (cytosol)
   Genes: 33959_._307_._peg_._1700

14. rxn03838, EC 3.2.1.22
   H2O + Manninotriose -> Galactose + Melibiose  (cytosol)
   Genes: 33959_._307_._peg_._1647

Genes: 33959_._307_._peg_._88, 33959_._307_._peg_._89, 33959_._307_._peg_._1787, 33959_._307_._peg_._234, 33959_._307_._peg_._870, 33959_._307_._peg_._598, 33959_._307_._peg_._377, 33959_._307_._peg_._579, 33959_._307_._peg_._1790, 33959_._307_._peg_._1700, 33959_._307_._peg_._791, 33959_._307_._peg_._1647, 33959_._307_._peg_._189, 33959_._307_._peg_._599